# Cardiolipin Biosynthesis CL(14:0/16:0/19:0/i-20:0) (PW201533)

Organism: Homo sapiens
Category: Metabolic

## Summary
Cardiolipin (CL) is an important component of the inner mitochondrial membrane where it constitutes about 20% of the total lipid composition. It is essential for the optimal function of numerous enzymes that are involved in mitochondrial energy metabolism (Wikipedia). Cardiolipin biosynthesis occurs mainly in the mitochondria, but there also exists an alternative synthesis route for CDP-diacylglycerol that takes place in the endoplasmic reticulum. This second route may supplement this pathway. All membrane-localized enzymes are coloured dark green in the image. First, dihydroxyacetone phosphate (or glycerone phosphate) from glycolysis is used by the cytosolic enzyme glycerol-3-phosphate dehydrogenase [NAD(+)] to synthesize sn-glycerol 3-phosphate. Second, the mitochondrial outer membrane enzyme glycerol-3-phosphate acyltransferase esterifies an acyl-group to the sn-1 position of sn-glycerol 3-phosphate to form 1-acyl-sn-glycerol 3-phosphate (lysophosphatidic acid or LPA). Third, the enzyme 1-acyl-sn-glycerol-3-phosphate acyltransferase converts LPA into phosphatidic acid (PA or 1,2-diacyl-sn-glycerol 3-phosphate) by esterifying an acyl-group to the sn-2 position of the glycerol backbone. PA is then transferred to the inner mitochondrial membrane to continue cardiolipin synthesis. Fourth, magnesium-dependent phosphatidate cytidylyltransferase catalyzes the conversion of PA into CDP-diacylglycerol. Fifth, CDP-diacylglycerol--glycerol-3-phosphate 3-phosphatidyltransferase synthesizes phosphatidylglycerophosphate (PGP). Sixth, phosphatidylglycerophosphatase and protein-tyrosine phosphatase dephosphorylates PGP to form phosphatidylglycerol (PG). Last, cardiolipin synthase catalyzes the synthesis of cardiolipin by transferring a phosphatidyl group from a second CDP-diacylglycerol to PG. It requires a divalent metal cation cofactor.

## References
PMID 16678169, PMID 21173190, PMID 22409430, PMID 16460752